Metabolic pathways - Alicyclobacillus fastidiosus (part 2 of 7)
KEGG pathway afas01100
Organism: Alicyclobacillus fastidiosus (Prokaryotes > Bacteria > Bacilli > Alicyclobacillus)
Derived from the reference map by orthology, which does not show that the pathway is active here.

Pyrimidine ribonucleotide biosynthesis, UMP => UDP/UTP,CDP/CTP (module M00052, complete in this genome):
Step 2: UDP <=> UTP. ATP + UDP <=> ADP + UTP (R00156, EC 2.7.4.6). Catalysed by nucleoside-diphosphate kinase: ndk.
Step 3: UTP <=> CTP. ATP + UTP + Ammonia <=> ADP + Orthophosphate + CTP (R00571, EC 6.3.4.2). Catalysed by CTP synthase: NZD89_27315. Alternatively: ATP + UTP + L-Glutamine + H2O <=> ADP + Orthophosphate + CTP + L-Glutamate (R00573, EC 6.3.4.2). Catalysed by CTP synthase: NZD89_27315.
Step 4: CTP <=> CDP. ATP + CDP <=> ADP + CTP (R00570, EC 2.7.4.6). Catalysed by nucleoside-diphosphate kinase: ndk.

NAD biosynthesis, aspartate => quinolinate => NAD (module M00115, complete in this genome):
Step 1: L-Aspartate <=> Iminoaspartate. L-Aspartate + Oxygen <=> Iminoaspartate + Hydrogen peroxide (R00481, EC 1.4.3.16). Catalysed by L-aspartate oxidase: nadB (NZD89_21240).
Step 2: Iminoaspartate <=> Quinolinate. Quinolinate + 2 H2O + Orthophosphate <=> Iminoaspartate + Glycerone phosphate (R04292, EC 2.5.1.72). Catalysed by quinolinate synthase: nadA (NZD89_21250).
Step 3: Quinolinate <=> Nicotinate D-ribonucleotide. Nicotinate D-ribonucleotide + Diphosphate + CO2 <=> Quinolinate + 5-Phospho-alpha-D-ribose 1-diphosphate (R03348, EC 2.4.2.19). Catalysed by nicotinate-nucleotide pyrophosphorylase (carboxylating): nadC (NZD89_21245).
Step 4: Nicotinate D-ribonucleotide <=> Deamino-NAD+. ATP + Nicotinate D-ribonucleotide <=> Diphosphate + Deamino-NAD+ (R03005, EC 2.7.7.18). Catalysed by nicotinate-nucleotide adenylyltransferase: nadD (NZD89_10470).
Step 5: Deamino-NAD+ <=> NAD+. ATP + Deamino-NAD+ + Ammonia <=> AMP + Diphosphate + NAD+ (R00189, EC 6.3.1.5). Catalysed by NAD+ synthase: NZD89_09735.

Pentose phosphate pathway, non-oxidative phase, fructose-6P => ribose-5P (module M00007, complete in this genome):
Step 1: D-Fructose 6-phosphate + D-Glyceraldehyde 3-phosphate <=> D-Erythrose 4-phosphate + D-Xylulose 5-phosphate (R01067, EC 2.2.1.1). Catalysed by transketolase: tkt (NZD89_21820).
Step 2: D-Erythrose 4-phosphate + D-Fructose 6-phosphate <=> Sedoheptulose 7-phosphate + D-Glyceraldehyde 3-phosphate. Sedoheptulose 7-phosphate + D-Glyceraldehyde 3-phosphate <=> D-Erythrose 4-phosphate + D-Fructose 6-phosphate (R08575, EC 2.2.1.2). Catalysed by transaldolase: fsa (NZD89_18340), fsa (NZD89_27305), tal (NZD89_28735).
Step 3: Sedoheptulose 7-phosphate + D-Glyceraldehyde 3-phosphate <=> D-Ribose 5-phosphate + D-Xylulose 5-phosphate (R01641, EC 2.2.1.1). Catalysed by transketolase: tkt.
Step 4: D-Xylulose 5-phosphate <=> D-Ribulose 5-phosphate. D-Ribulose 5-phosphate <=> D-Xylulose 5-phosphate (R01529, EC 5.1.3.1). Catalysed by ribulose-phosphate 3-epimerase: rpe (NZD89_18935).
Step 5: D-Ribulose 5-phosphate <=> D-Ribose 5-phosphate. D-Ribose 5-phosphate <=> D-Ribulose 5-phosphate (R01056, EC 5.3.1.6). Catalysed by ribose 5-phosphate isomerase A: rpiA (NZD89_12885); ribose 5-phosphate isomerase B: rpiB (NZD89_23655), rpiB (NZD89_28420).

Coenzyme A biosynthesis, pantothenate => CoA (module M00120, complete in this genome):
Step 1: Pantothenate <=> D-4'-Phosphopantothenate. ATP + Pantothenate <=> ADP + D-4'-Phosphopantothenate (R03018, EC 2.7.1.33). Catalysed by type I pantothenate kinase: coaA (NZD89_07430); type III pantothenate kinase: NZD89_01555.
Step 2: D-4'-Phosphopantothenate <=> (R)-4'-Phosphopantothenoyl-L-cysteine. CTP + D-4'-Phosphopantothenate + L-Cysteine <=> CMP + Diphosphate + (R)-4'-Phosphopantothenoyl-L-cysteine (R04231, EC 6.3.2.5). Catalysed by phosphopantothenoylcysteine decarboxylase / phosphopantothenate---cysteine ligase: coaBC (NZD89_18980).
Step 3: (R)-4'-Phosphopantothenoyl-L-cysteine <=> Pantetheine 4'-phosphate. (R)-4'-Phosphopantothenoyl-L-cysteine <=> Pantetheine 4'-phosphate + CO2 (R03269, EC 4.1.1.36). Catalysed by phosphopantothenoylcysteine decarboxylase / phosphopantothenate---cysteine ligase: coaBC.
Step 4: Pantetheine 4'-phosphate <=> Dephospho-CoA. ATP + Pantetheine 4'-phosphate <=> Diphosphate + Dephospho-CoA (R03035, EC 2.7.7.3). Catalysed by pantetheine-phosphate adenylyltransferase: coaD (NZD89_18865).
Step 5: Dephospho-CoA <=> CoA. ATP + Dephospho-CoA <=> ADP + CoA (R00130, EC 2.7.1.24). Catalysed by dephospho-CoA kinase: coaE (NZD89_05590).

Biotin biosynthesis, pimeloyl-ACP/CoA => biotin (module M00123, complete in this genome):
Step 1: Pimeloyl-[acyl-carrier protein] <=> 8-Amino-7-oxononanoate. Pimeloyl-[acyl-carrier protein] + L-Alanine <=> 8-Amino-7-oxononanoate + Acyl-carrier protein + CO2 (R10124, EC 2.3.1.47). Catalysed by 8-amino-7-oxononanoate synthase: bioF (NZD89_23605), bioF (NZD89_27830), bioF (NZD89_28370).
Step 2: New starting compound: Pimeloyl-CoA <=> 8-Amino-7-oxononanoate. Pimeloyl-CoA + L-Alanine <=> 8-Amino-7-oxononanoate + CoA + CO2 (R03210, EC 2.3.1.47). Catalysed by 8-amino-7-oxononanoate synthase: bioF.
Step 3: 8-Amino-7-oxononanoate <=> 7,8-Diaminononanoate. S-Adenosyl-L-methionine + 8-Amino-7-oxononanoate <=> S-Adenosyl-4-methylthio-2-oxobutanoate + 7,8-Diaminononanoate (R03231, EC 2.6.1.62). Catalysed by adenosylmethionine---8-amino-7-oxononanoate aminotransferase: bioA (NZD89_23610), bioA (NZD89_27825), bioA (NZD89_28365).
Step 4: 7,8-Diaminononanoate <=> Dethiobiotin. ATP + 7,8-Diaminononanoate + CO2 <=> ADP + Orthophosphate + Dethiobiotin (R03182, EC 6.3.3.3). Catalysed by dethiobiotin synthetase: bioD (NZD89_23600), bioD (NZD89_27835), bioD (NZD89_28375).
Step 5: Dethiobiotin <=> Biotin. Dethiobiotin + Sulfur donor + 2 S-Adenosyl-L-methionine + 2 e- + 2 H+ <=> Biotin + 2 L-Methionine + 2 5'-Deoxyadenosine (R01078, EC 2.8.1.6). Catalysed by biotin synthase: bioB (NZD89_23180), bioB (NZD89_27820), bioB (NZD89_28360).

Galacturonate degradation, bacteria, galacturonate => pyruvate + glyceraldehyde-3P (module M00631, complete in this genome):
Step 1: D-Galacturonate <=> D-Tagaturonate (R01983, EC 5.3.1.12). Catalysed by glucuronate isomerase: uxaC (NZD89_23895).
Step 2: D-Tagaturonate <=> D-Altronate. D-Altronate + NAD+ <=> D-Tagaturonate + NADH + H+ (R02555, EC 1.1.1.58). Catalysed by tagaturonate reductase: NZD89_23910.
Step 3: D-Altronate <=> 2-Dehydro-3-deoxy-D-gluconate. D-Altronate <=> 2-Dehydro-3-deoxy-D-gluconate + H2O (R01540, EC 4.2.1.7). Catalysed by altronate hydrolase: NZD89_23915; altronate dehydratase small subunit: NZD89_13930, NZD89_19775; altronate dehydratase large subunit: NZD89_13935, NZD89_19780.
Step 4: 2-Dehydro-3-deoxy-D-gluconate <=> 2-Dehydro-3-deoxy-6-phospho-D-gluconate. ATP + 2-Dehydro-3-deoxy-D-gluconate <=> ADP + 2-Dehydro-3-deoxy-6-phospho-D-gluconate (R01541, EC 2.7.1.45). Catalysed by 2-dehydro-3-deoxygluconokinase: NZD89_23365.
Step 5: 2-Dehydro-3-deoxy-6-phospho-D-gluconate <=> Pyruvate + D-Glyceraldehyde 3-phosphate. 2-Dehydro-3-deoxy-6-phospho-D-gluconate <=> D-Glyceraldehyde 3-phosphate + Pyruvate (R05605, EC 4.1.2.14). Catalysed by 2-dehydro-3-deoxyphosphogluconate aldolase / (4S)-4-hydroxy-2-oxoglutarate aldolase: NZD89_22940, NZD89_23345.

GABA (gamma-Aminobutyrate) shunt (module M00027, complete in this genome):
Step 1: L-Glutamate <=> 4-Aminobutanoate. L-Glutamate <=> 4-Aminobutanoate + CO2 (R00261, EC 4.1.1.15). Catalysed by glutamate decarboxylase: NZD89_13195, NZD89_16675.
Step 2: 4-Aminobutanoate <=> Succinate semialdehyde. 4-Aminobutanoate + 2-Oxoglutarate <=> Succinate semialdehyde + L-Glutamate (R01648, EC 2.6.1.19). Catalysed by 4-aminobutyrate aminotransferase / (S)-3-amino-2-methylpropionate transaminase / 5-aminovalerate transaminase: gabT (NZD89_19710).
Step 3: Succinate semialdehyde <=> Succinate. Succinate semialdehyde + NAD+ + H2O <=> Succinate + NADH + H+ (R00713, EC 1.2.1.16). Catalysed by succinate-semialdehyde dehydrogenase / glutarate-semialdehyde dehydrogenase: NZD89_06545, NZD89_23310. Alternatively: Succinate semialdehyde + NADP+ + H2O <=> Succinate + NADPH + H+ (R00714, EC 1.2.1.16, 1.2.1.79). Catalysed by succinate-semialdehyde dehydrogenase / glutarate-semialdehyde dehydrogenase: NZD89_06545, NZD89_23310.

Adenine ribonucleotide biosynthesis, IMP => ADP,ATP (module M00049, complete in this genome):
Step 1: IMP <=> N6-(1,2-Dicarboxyethyl)-AMP. GTP + IMP + L-Aspartate <=> GDP + Orthophosphate + N6-(1,2-Dicarboxyethyl)-AMP (R01135, EC 6.3.4.4). Catalysed by adenylosuccinate synthase: NZD89_07445.
Step 2: N6-(1,2-Dicarboxyethyl)-AMP <=> AMP. N6-(1,2-Dicarboxyethyl)-AMP <=> Fumarate + AMP (R01083, EC 4.3.2.2). Catalysed by adenylosuccinate lyase: purB.
Step 3: AMP <=> ADP. ATP + AMP <=> 2 ADP (R00127, EC 2.7.4.3). Catalysed by adenylate kinase: NZD89_01900.
Step 4: ADP <=> ATP. ATP + NDP <=> ADP + Nucleoside triphosphate (R00331, EC 2.7.4.6). Catalysed by nucleoside-diphosphate kinase: ndk.

Polyamine biosynthesis, arginine => agmatine => putrescine => spermidine (module M00133, complete in this genome):
Step 1: L-Arginine <=> Agmatine. L-Arginine <=> Agmatine + CO2 (R00566, EC 4.1.1.19). Catalysed by arginine decarboxylase: NZD89_05760, NZD89_21065.
Step 2: Agmatine <=> Putrescine. Agmatine + H2O <=> Putrescine + Urea (R01157, EC 3.5.3.11). Catalysed by agmatinase: speB (NZD89_20070), speB (NZD89_27375).
Step 3: New starting compound: S-Adenosyl-L-methionine <=> S-Adenosylmethioninamine. S-Adenosyl-L-methionine + H+ <=> S-Adenosylmethioninamine + CO2 (R00178, EC 4.1.1.50). Catalysed by S-adenosylmethionine decarboxylase: speD (NZD89_07885).
Step 4: S-Adenosylmethioninamine + Putrescine <=> Spermidine. S-Adenosylmethioninamine + Putrescine <=> 5'-Methylthioadenosine + Spermidine (R01920, EC 2.5.1.16). Catalysed by spermidine synthase: speE (NZD89_27380).

Assimilatory sulfate reduction, sulfate => H2S (module M00176, complete in this genome):
Step 1: Sulfate <=> Adenylyl sulfate. ATP + Sulfate <=> Diphosphate + Adenylyl sulfate (R00529, EC 2.7.7.4). Catalysed by sulfate adenylyltransferase: sat (NZD89_22285).
Step 2: Adenylyl sulfate <=> 3'-Phosphoadenylyl sulfate. ATP + Adenylyl sulfate <=> ADP + 3'-Phosphoadenylyl sulfate (R00509, EC 2.7.1.25). Catalysed by adenylylsulfate kinase: cysC (NZD89_22290).
Step 3: 3'-Phosphoadenylyl sulfate <=> Sulfite. Thioredoxin + 3'-Phosphoadenylyl sulfate <=> Thioredoxin disulfide + Sulfite + Adenosine 3',5'-bisphosphate (R02021, EC 1.8.4.8). Catalysed by phosphoadenosine phosphosulfate reductase: NZD89_04800, NZD89_25990.
Step 4: Sulfite <=> Hydrogen sulfide. Hydrogen sulfide + 6 Oxidized ferredoxin + 3 H2O <=> Sulfite + 6 Reduced ferredoxin + 6 H+ (R00859, EC 1.8.7.1). Catalysed by sulfite reductase (ferredoxin): NZD89_04805, NZD89_05755.

Glycine cleavage system (module M00621, complete in this genome):
Step 1: Glycine + Lipoylprotein <=> [Protein]-S8-aminomethyldihydrolipoyllysine + CO2 (R03425, EC 1.4.4.2). Catalysed by glycine cleavage system P protein (glycine dehydrogenase) subunit 1: gcvPA (NZD89_13360); glycine cleavage system P protein (glycine dehydrogenase) subunit 2: gcvPB (NZD89_13365).
Step 2: [Protein]-S8-aminomethyldihydrolipoyllysine + Tetrahydrofolate <=> Dihydrolipoylprotein + 5,10-Methylenetetrahydrofolate + Ammonia (R04125, EC 2.1.2.10). Catalysed by glycine cleavage system T protein (aminomethyltransferase): gcvT (NZD89_13355).
Step 3: Dihydrolipoylprotein <=> Lipoylprotein. Dihydrolipoylprotein + NAD+ <=> Lipoylprotein + NADH + H+ (R03815, EC 1.8.1.4). Catalysed by dihydrolipoyl dehydrogenase: lpdA.
Step 4: From the substrate of step 2: Glycine + Tetrahydrofolate <=> Ammonia + 5,10-Methylenetetrahydrofolate. Glycine + Tetrahydrofolate + NAD+ <=> 5,10-Methylenetetrahydrofolate + Ammonia + CO2 + NADH + H+ (R01221, EC 1.4.1.27). Catalysed by glycine cleavage system P protein (glycine dehydrogenase) subunit 1: gcvPA; glycine cleavage system P protein (glycine dehydrogenase) subunit 2: gcvPB; dihydrolipoyl dehydrogenase: lpdA; glycine cleavage system T protein (aminomethyltransferase): gcvT; glycine cleavage system H protein: gcvH (NZD89_14480).

Galactose degradation, Leloir pathway, galactose => alpha-D-glucose-1P (module M00632, complete in this genome):
Step 1: D-Galactose <=> alpha-D-Galactose (R10619, EC 5.1.3.3). Catalysed by aldose 1-epimerase: NZD89_07340.
Step 2: alpha-D-Galactose <=> alpha-D-Galactose 1-phosphate. ATP + alpha-D-Galactose <=> ADP + alpha-D-Galactose 1-phosphate (R01092, EC 2.7.1.6). Catalysed by galactokinase: NZD89_22070.
Step 3: alpha-D-Galactose 1-phosphate + UDP-glucose <=> UDP-alpha-D-galactose + D-Glucose 1-phosphate. UDP-glucose + alpha-D-Galactose 1-phosphate <=> D-Glucose 1-phosphate + UDP-alpha-D-galactose (R00955, EC 2.7.7.12). Catalysed by UDPglucose--hexose-1-phosphate uridylyltransferase: galT (NZD89_22075).
Step 4: UDP-alpha-D-galactose <=> UDP-glucose. UDP-glucose <=> UDP-alpha-D-galactose (R00291, EC 5.1.3.2). Catalysed by UDP-glucose 4-epimerase: galE (NZD89_22065), NZD89_25375.

Leucine biosynthesis, 2-oxoisovalerate => 2-oxoisocaproate (module M00432, complete in this genome):
Step 1: 3-Methyl-2-oxobutanoic acid + Acetyl-CoA <=> alpha-Isopropylmalate. alpha-Isopropylmalate + CoA <=> Acetyl-CoA + 3-Methyl-2-oxobutanoic acid + H2O (R01213, EC 2.3.3.13). Catalysed by 2-isopropylmalate synthase: NZD89_07790, NZD89_08265, cimA (NZD89_22480).
Step 2: alpha-Isopropylmalate => (2R,3S)-3-Isopropylmalate. alpha-Isopropylmalate <=> 2-Isopropylmaleate + H2O (R03968, EC 4.2.1.33). Catalysed by 3-isopropylmalate/(R)-2-methylmalate dehydratase large subunit: leuC (NZD89_07800); 3-isopropylmalate/(R)-2-methylmalate dehydratase small subunit: leuD (NZD89_07805). Then: (2R,3S)-3-Isopropylmalate <=> 2-Isopropylmaleate + H2O (R04001, EC 4.2.1.33). Catalysed by 3-isopropylmalate/(R)-2-methylmalate dehydratase large subunit: leuC; 3-isopropylmalate/(R)-2-methylmalate dehydratase small subunit: leuD.
Step 3: (2R,3S)-3-Isopropylmalate <=> 4-Methyl-2-oxopentanoate. (2R,3S)-3-Isopropylmalate + NAD+ <=> (2S)-2-Isopropyl-3-oxosuccinate + NADH + H+ (R04426, EC 1.1.1.85). Catalysed by 3-isopropylmalate dehydrogenase: leuB (NZD89_07795). Then: 4-Methyl-2-oxopentanoate + CO2 <=> (2S)-2-Isopropyl-3-oxosuccinate (R01652). Non-enzymatic.

Fatty acid biosynthesis, initiation (module M00082, complete in this genome):
Step 1: Acetyl-CoA <=> Malonyl-CoA. ATP + Acetyl-CoA + HCO3- <=> ADP + Orthophosphate + Malonyl-CoA (R00742, EC 6.4.1.2). Catalysed by acetyl-CoA carboxylase, biotin carboxylase subunit: NZD89_11230, accC (NZD89_13435); acetyl-CoA carboxylase carboxyl transferase subunit alpha: NZD89_05540; acetyl-CoA carboxylase carboxyl transferase subunit beta: accD (NZD89_05535); acetyl-CoA carboxylase biotin carboxyl carrier protein: NZD89_11235, accB (NZD89_13430).
Step 2: Malonyl-CoA <=> Malonyl-[acyl-carrier protein]. Malonyl-CoA + Acyl-carrier protein <=> CoA + Malonyl-[acyl-carrier protein] (R01626, EC 2.3.1.39). Catalysed by [acyl-carrier-protein] S-malonyltransferase: fabD (NZD89_18830).
Step 3: From the substrate of step 1: Acetyl-CoA <=> Acetyl-[acyl-carrier protein]. Reaction R01624. No gene is listed for this step.
Step 4: Acetyl-[acyl-carrier protein] + Malonyl-[acyl-carrier protein] <=> Acetoacetyl-[acp]. Reaction R04355 (NZD89_04875, fabF), as in step 1 of module M00083.
Alternative to steps 3-4: Acetyl-CoA + Malonyl-[acyl-carrier protein] <=> Acetoacetyl-[acp]. Acetyl-CoA + Malonyl-[acyl-carrier protein] <=> Acetoacetyl-[acp] + CoA + CO2 (R10707, EC 2.3.1.180). Catalysed by 3-oxoacyl-[acyl-carrier-protein] synthase III: NZD89_18835.

dTDP-L-Rha biosynthesis, Glc-1P => dTDP-L-Rha (module M00793, complete in this genome):
Step 1: D-Glucose 1-phosphate <=> dTDP-glucose. dTTP + D-Glucose 1-phosphate <=> Diphosphate + dTDP-glucose (R02328, EC 2.7.7.24). Catalysed by glucose-1-phosphate thymidylyltransferase: NZD89_10780.
Step 2: dTDP-glucose <=> dTDP-4-oxo-6-deoxy-D-glucose. dTDP-glucose <=> dTDP-4-oxo-6-deoxy-D-glucose + H2O (R06513, EC 4.2.1.46). Catalysed by dTDP-glucose 4,6-dehydratase: rfbB (NZD89_10785).
Step 3: dTDP-4-oxo-6-deoxy-D-glucose <=> dTDP-4-dehydro-beta-L-rhamnose (R06514, EC 5.1.3.13). Catalysed by dTDP-4-dehydrorhamnose 3,5-epimerase: rfbC (NZD89_10795).
Step 4: dTDP-4-dehydro-beta-L-rhamnose <=> dTDP-L-rhamnose. dTDP-L-rhamnose + NADP+ <=> dTDP-4-dehydro-beta-L-rhamnose + NADPH + H+ (R02777, EC 1.1.1.133). Catalysed by dTDP-4-dehydrorhamnose reductase: rfbD (NZD89_10790).

Lipoic acid biosynthesis, plants and bacteria, octanoyl-ACP => dihydrolipoyl-E2/H (module M00881, complete in this genome):
Step 1: Octanoyl-[acp] <=> [Lipoyl-carrier protein E2]-N6-octanoyl-L-lysine. Octanoyl-[acp] + Lipoyl-carrier protein E2 <=> [Lipoyl-carrier protein E2]-N6-octanoyl-L-lysine + Acyl-carrier protein (R12427, EC 2.3.1.181). Catalysed by lipoyl(octanoyl) transferase: lipB (NZD89_13655).
Step 2: [Lipoyl-carrier protein E2]-N6-octanoyl-L-lysine <=> Enzyme N6-(dihydrolipoyl)lysine. [Lipoyl-carrier protein E2]-N6-octanoyl-L-lysine + [Fe-S] cluster scaffold protein carrying a [4Fe-4S]2+ cluster + 2 S-Adenosyl-L-methionine + 2 Reduced [2Fe-2S] ferredoxin + 8 H+ <=> Enzyme N6-(dihydrolipoyl)lysine + [Fe-S] cluster scaffold protein + 2 Hydrogen sulfide + 4 Fe2+ + 2 L-Methionine + 2 5'-Deoxyadenosine + 2 Oxidized [2Fe-2S] ferredoxin (R12423, EC 2.8.1.8). Catalysed by lipoyl synthase: lipA (NZD89_13650).
Step 3: From the substrate of step 1: Octanoyl-[acp] <=> [Glycine cleavage system H]-N6-octanoyl-L-lysine. Octanoyl-[acp] + Glycine cleavage system H <=> [Glycine cleavage system H]-N6-octanoyl-L-lysine + Acyl-carrier protein (R12428, EC 2.3.1.181). Catalysed by lipoyl(octanoyl) transferase: lipB.
Step 4: [Glycine cleavage system H]-N6-octanoyl-L-lysine <=> Dihydrolipoylprotein. [Glycine cleavage system H]-N6-octanoyl-L-lysine + [Fe-S] cluster scaffold protein carrying a [4Fe-4S]2+ cluster + 2 S-Adenosyl-L-methionine + 2 Reduced [2Fe-2S] ferredoxin + 8 H+ <=> Dihydrolipoylprotein + [Fe-S] cluster scaffold protein + 2 Hydrogen sulfide + 4 Fe2+ + 2 L-Methionine + 2 5'-Deoxyadenosine + 2 Oxidized [2Fe-2S] ferredoxin (R12424, EC 2.8.1.8). Catalysed by lipoyl synthase: lipA.

Proline metabolism (module M00972, complete in this genome):
Step 1: L-Ornithine <=> L-Glutamate 5-semialdehyde. L-Ornithine + 2-Oxoglutarate <=> L-Glutamate 5-semialdehyde + L-Glutamate (R00667, EC 2.6.1.13). Catalysed by ornithine--oxo-acid transaminase: NZD89_16335, NZD89_21905, NZD89_23550.
Step 2: L-Glutamate 5-semialdehyde <=> (S)-1-Pyrroline-5-carboxylate. L-Glutamate 5-semialdehyde <=> (S)-1-Pyrroline-5-carboxylate + H2O (R03314). Non-enzymatic.
Step 3: (S)-1-Pyrroline-5-carboxylate <=> L-Proline. L-Proline + NAD+ <=> (S)-1-Pyrroline-5-carboxylate + NADH + H+ (R01248, EC 1.5.1.2). Catalysed by pyrroline-5-carboxylate reductase: proC (NZD89_04045), proC (NZD89_22275). Alternatively: L-Proline + NADP+ <=> (S)-1-Pyrroline-5-carboxylate + NADPH + H+ (R01251, EC 1.5.1.2). Catalysed by pyrroline-5-carboxylate reductase: proC.
Step 4: L-Proline <=> (S)-1-Pyrroline-5-carboxylate. L-Proline + Quinone <=> (S)-1-Pyrroline-5-carboxylate + Hydroquinone (R01253, EC 1.5.5.2). Catalysed by proline dehydrogenase: NZD89_21365.

Thiamine salvage pathway, HMP/HET => TMP (module M00899, complete in this genome):
Step 1: 5-(2-Hydroxyethyl)-4-methylthiazole <=> 4-Methyl-5-(2-phosphooxyethyl)thiazole. ATP + 5-(2-Hydroxyethyl)-4-methylthiazole <=> ADP + 4-Methyl-5-(2-phosphooxyethyl)thiazole (R04448, EC 2.7.1.50). Catalysed by hydroxyethylthiazole kinase: thiM (NZD89_07720).
Step 2: New starting compound: 4-Amino-5-hydroxymethyl-2-methylpyrimidine <=> 4-Amino-2-methyl-5-(phosphooxymethyl)pyrimidine. ATP + 4-Amino-5-hydroxymethyl-2-methylpyrimidine <=> ADP + 4-Amino-2-methyl-5-(phosphooxymethyl)pyrimidine (R03471, EC 2.7.1.49). Catalysed by hydroxymethylpyrimidine/phosphomethylpyrimidine kinase: thiD (NZD89_07715).
Step 3: 4-Amino-2-methyl-5-(phosphooxymethyl)pyrimidine <=> 4-Amino-5-hydroxymethyl-2-methylpyrimidine diphosphate. ATP + 4-Amino-2-methyl-5-(phosphooxymethyl)pyrimidine <=> ADP + 4-Amino-5-hydroxymethyl-2-methylpyrimidine diphosphate (R04509, EC 2.7.4.7). Catalysed by hydroxymethylpyrimidine/phosphomethylpyrimidine kinase: thiD.
Step 4: 4-Amino-5-hydroxymethyl-2-methylpyrimidine diphosphate + 4-Methyl-5-(2-phosphooxyethyl)thiazole <=> Thiamin monophosphate. 4-Amino-5-hydroxymethyl-2-methylpyrimidine diphosphate + 4-Methyl-5-(2-phosphooxyethyl)thiazole <=> Diphosphate + Thiamin monophosphate (R03223, EC 2.5.1.3). Catalysed by thiamine-phosphate pyrophosphorylase: thiE (NZD89_07725).

C10-C20 isoprenoid biosynthesis, bacteria (module M00364, complete in this genome):
Step 1: Dimethylallyl diphosphate + Isopentenyl diphosphate <=> Geranyl diphosphate. Dimethylallyl diphosphate + Isopentenyl diphosphate <=> Diphosphate + Geranyl diphosphate (R01658, EC 2.5.1.1). Catalysed by geranylgeranyl diphosphate synthase, type II: NZD89_13485.
Step 2: Geranyl diphosphate + Isopentenyl diphosphate <=> trans,trans-Farnesyl diphosphate. Geranyl diphosphate + Isopentenyl diphosphate <=> Diphosphate + trans,trans-Farnesyl diphosphate (R02003, EC 2.5.1.10). Catalysed by geranylgeranyl diphosphate synthase, type II: NZD89_13485.
Step 3: trans,trans-Farnesyl diphosphate + Isopentenyl diphosphate <=> Geranylgeranyl diphosphate. trans,trans-Farnesyl diphosphate + Isopentenyl diphosphate <=> Diphosphate + Geranylgeranyl diphosphate (R02061, EC 2.5.1.29). Catalysed by geranylgeranyl diphosphate synthase, type II: NZD89_13485.

Proline biosynthesis, glutamate => proline (module M00015, complete in this genome):
Step 1: L-Glutamate <=> L-Glutamyl 5-phosphate. ATP + L-Glutamate <=> ADP + L-Glutamyl 5-phosphate (R00239, EC 2.7.2.11). Catalysed by glutamate 5-kinase: proB (NZD89_07245).
Step 2: L-Glutamyl 5-phosphate <=> L-Glutamate 5-semialdehyde. L-Glutamate 5-semialdehyde + Orthophosphate + NADP+ <=> L-Glutamyl 5-phosphate + NADPH + H+ (R03313, EC 1.2.1.41). Catalysed by glutamate-5-semialdehyde dehydrogenase: NZD89_07250.
Step 3: L-Glutamate 5-semialdehyde <=> (S)-1-Pyrroline-5-carboxylate. L-Glutamate 5-semialdehyde <=> (S)-1-Pyrroline-5-carboxylate + H2O (R03314). Non-enzymatic.
Step 4: (S)-1-Pyrroline-5-carboxylate <=> L-Proline. Reaction R01251 (proC), as in step 3 of module M00972.

UDP-Glc biosynthesis, Glc => UDP-Glc (module M00549, complete in this genome):
Step 1: alpha-D-Glucose <=> alpha-D-Glucose 6-phosphate. Reaction R01786 (NZD89_01165, NZD89_06470, NZD89_11010), as in step 1 of module M00001.
Step 2: alpha-D-Glucose 6-phosphate <=> D-Glucose 1-phosphate. D-Glucose 1-phosphate <=> alpha-D-Glucose 6-phosphate (R00959, EC 5.4.2.2). Catalysed by phosphoglucomutase: NZD89_04070, NZD89_20135.
Step 3: D-Glucose 1-phosphate <=> UDP-glucose. UTP + D-Glucose 1-phosphate <=> Diphosphate + UDP-glucose (R00289, EC 2.7.7.9). Catalysed by UTP--glucose-1-phosphate uridylyltransferase: galU (NZD89_06885), galU (NZD89_10000), galU (NZD89_15920).

Pentose phosphate pathway, archaea, fructose-6P => ribose-5P (module M00580, complete in this genome):
Step 1: D-Fructose 6-phosphate <=> D-arabino-Hex-3-ulose 6-phosphate. D-arabino-Hex-3-ulose 6-phosphate <=> D-Fructose 6-phosphate (R05339, EC 5.3.1.27). Catalysed by 6-phospho-3-hexuloisomerase: hxlB (NZD89_03505), hxlB (NZD89_05665), hxlB (NZD89_23105).
Step 2: D-arabino-Hex-3-ulose 6-phosphate <=> D-Ribulose 5-phosphate. D-Ribulose 5-phosphate + Formaldehyde <=> D-arabino-Hex-3-ulose 6-phosphate (R05338, EC 4.1.2.43). Catalysed by 3-hexulose-6-phosphate synthase: hxlA (NZD89_03510), NZD89_04475, hxlA (NZD89_05660), NZD89_15165.
Step 3: D-Ribulose 5-phosphate <=> D-Ribose 5-phosphate. Reaction R01056 (rpiA, rpiB), as in step 5 of module M00007.

Arginine biosynthesis, ornithine => arginine (module M00844, complete in this genome):
Step 1: Carbamoyl phosphate + L-Ornithine <=> L-Citrulline. Carbamoyl phosphate + L-Ornithine <=> Orthophosphate + L-Citrulline (R01398, EC 2.1.3.3). Catalysed by ornithine carbamoyltransferase: argF (NZD89_19335).
Step 2: L-Citrulline + L-Aspartate <=> N-(L-Arginino)succinate. ATP + L-Citrulline + L-Aspartate <=> AMP + Diphosphate + N-(L-Arginino)succinate (R01954, EC 6.3.4.5). Catalysed by argininosuccinate synthase: NZD89_16265, NZD89_19330.
Step 3: N-(L-Arginino)succinate <=> L-Arginine + Fumarate. N-(L-Arginino)succinate <=> Fumarate + L-Arginine (R01086, EC 4.3.2.1). Catalysed by argininosuccinate lyase: argH (NZD89_19325).

Cysteine biosynthesis, serine => cysteine (module M00021, complete in this genome):
Step 1: L-Serine <=> O-Acetyl-L-serine. L-Serine + Acetyl-CoA <=> O-Acetyl-L-serine + CoA (R00586, EC 2.3.1.30). Catalysed by serine O-acetyltransferase: NZD89_05380.
Step 2: O-Acetyl-L-serine + Hydrogen sulfide <=> L-Cysteine. O-Acetyl-L-serine + Hydrogen sulfide <=> L-Cysteine + Acetate (R00897, EC 2.5.1.47). Catalysed by cysteine synthase: cysK (NZD89_03740), cysK (NZD89_05490), NZD89_16655.

beta-Oxidation (module M00087, partly present):
Step 1: Palmitoyl-CoA <=> trans-Hexadec-2-enoyl-CoA. Palmitoyl-CoA + FAD <=> trans-Hexadec-2-enoyl-CoA + FADH2 (R01279, EC 1.3.8.7). Catalysed by acyl-CoA dehydrogenase: NZD89_00350, NZD89_12220.
Step 2: trans-Hexadec-2-enoyl-CoA <=> (S)-3-Hydroxyhexadecanoyl-CoA. Reaction R04738. No gene is listed for this step.
Step 3: (S)-3-Hydroxyhexadecanoyl-CoA <=> 3-Oxopalmitoyl-CoA. (S)-3-Hydroxyhexadecanoyl-CoA + NAD+ <=> 3-Oxopalmitoyl-CoA + NADH + H+ (R04737, EC 1.1.1.35). Catalysed by 3-hydroxyacyl-CoA dehydrogenase: NZD89_21235.
Step 4: 3-Oxopalmitoyl-CoA <=> Tetradecanoyl-CoA + Acetyl-CoA. Tetradecanoyl-CoA + Acetyl-CoA <=> CoA + 3-Oxopalmitoyl-CoA (R03991, EC 2.3.1.16). Catalysed by acetyl-CoA acyltransferase: NZD89_21230.
Step 5: Tetradecanoyl-CoA <=> trans-Tetradec-2-enoyl-CoA. Tetradecanoyl-CoA + FAD <=> trans-Tetradec-2-enoyl-CoA + FADH2 (R03990, EC 1.3.8.7). Catalysed by acyl-CoA dehydrogenase: NZD89_00350, NZD89_12220.
Step 6: trans-Tetradec-2-enoyl-CoA <=> (S)-3-Hydroxytetradecanoyl-CoA. Reaction R04740. No gene is listed for this step.
Step 7: (S)-3-Hydroxytetradecanoyl-CoA <=> 3-Oxotetradecanoyl-CoA. (S)-3-Hydroxytetradecanoyl-CoA + NAD+ <=> 3-Oxotetradecanoyl-CoA + NADH (R04739, EC 1.1.1.35). Catalysed by 3-hydroxyacyl-CoA dehydrogenase: NZD89_21235.
Step 8: 3-Oxotetradecanoyl-CoA <=> Lauroyl-CoA + Acetyl-CoA. Lauroyl-CoA + Acetyl-CoA <=> CoA + 3-Oxotetradecanoyl-CoA (R03858, EC 2.3.1.16). Catalysed by acetyl-CoA acyltransferase: NZD89_21230.
Step 9: Lauroyl-CoA <=> 2-trans-Dodecenoyl-CoA. Lauroyl-CoA + FAD <=> 2-trans-Dodecenoyl-CoA + FADH2 (R03857, EC 1.3.8.7). Catalysed by acyl-CoA dehydrogenase: NZD89_00350, NZD89_12220.
Step 10: 2-trans-Dodecenoyl-CoA <=> (S)-3-Hydroxydodecanoyl-CoA. Reaction R04170. No gene is listed for this step.
Step 11: (S)-3-Hydroxydodecanoyl-CoA <=> 3-Oxododecanoyl-CoA. (S)-3-Hydroxydodecanoyl-CoA + NAD+ <=> 3-Oxododecanoyl-CoA + NADH + H+ (R04741, EC 1.1.1.35). Catalysed by 3-hydroxyacyl-CoA dehydrogenase: NZD89_21235.
Step 12: 3-Oxododecanoyl-CoA <=> Decanoyl-CoA + Acetyl-CoA. Decanoyl-CoA + Acetyl-CoA <=> CoA + 3-Oxododecanoyl-CoA (R04742, EC 2.3.1.16). Catalysed by acetyl-CoA acyltransferase: NZD89_21230.
Step 13: Decanoyl-CoA <=> trans-Dec-2-enoyl-CoA. Decanoyl-CoA + FAD <=> trans-Dec-2-enoyl-CoA + FADH2 (R04754, EC 1.3.8.7). Catalysed by acyl-CoA dehydrogenase: NZD89_00350, NZD89_12220.
Step 14: trans-Dec-2-enoyl-CoA <=> (S)-Hydroxydecanoyl-CoA. Reaction R04744. No gene is listed for this step.
Step 15: (S)-Hydroxydecanoyl-CoA <=> 3-Oxodecanoyl-CoA. (S)-Hydroxydecanoyl-CoA + NAD+ <=> 3-Oxodecanoyl-CoA + NADH + H+ (R04743, EC 1.1.1.35). Catalysed by 3-hydroxyacyl-CoA dehydrogenase: NZD89_21235.
Step 16: 3-Oxodecanoyl-CoA <=> Octanoyl-CoA + Acetyl-CoA. Octanoyl-CoA + Acetyl-CoA <=> CoA + 3-Oxodecanoyl-CoA (R03778, EC 2.3.1.16). Catalysed by acetyl-CoA acyltransferase: NZD89_21230.
Step 17: Octanoyl-CoA <=> trans-Oct-2-enoyl-CoA. Octanoyl-CoA + FAD <=> trans-Oct-2-enoyl-CoA + FADH2 (R03777, EC 1.3.8.7). Catalysed by acyl-CoA dehydrogenase: NZD89_00350, NZD89_12220.
Step 18: trans-Oct-2-enoyl-CoA <=> (S)-3-Hydroxyoctanoyl-CoA. Reaction R04746. No gene is listed for this step.
Step 19: (S)-3-Hydroxyoctanoyl-CoA <=> 3-Oxooctanoyl-CoA. (S)-3-Hydroxyoctanoyl-CoA + NAD+ <=> 3-Oxooctanoyl-CoA + NADH + H+ (R04745, EC 1.1.1.35). Catalysed by 3-hydroxyacyl-CoA dehydrogenase: NZD89_21235.
Step 20: 3-Oxooctanoyl-CoA <=> Hexanoyl-CoA + Acetyl-CoA. Hexanoyl-CoA + Acetyl-CoA <=> CoA + 3-Oxooctanoyl-CoA (R04747, EC 2.3.1.16). Catalysed by acetyl-CoA acyltransferase: NZD89_21230.
Step 21: Hexanoyl-CoA <=> trans-Hex-2-enoyl-CoA. Hexanoyl-CoA + FAD <=> trans-Hex-2-enoyl-CoA + FADH2 (R04751, EC 1.3.8.1, 1.3.8.7). Catalysed by butyryl-CoA dehydrogenase: NZD89_27330; acyl-CoA dehydrogenase: NZD89_00350, NZD89_12220.
Step 22: trans-Hex-2-enoyl-CoA <=> (S)-Hydroxyhexanoyl-CoA. Reaction R04749. No gene is listed for this step.
Step 23: (S)-Hydroxyhexanoyl-CoA <=> 3-Oxohexanoyl-CoA. (S)-Hydroxyhexanoyl-CoA + NAD+ <=> 3-Oxohexanoyl-CoA + NADH + H+ (R04748, EC 1.1.1.35). Catalysed by 3-hydroxyacyl-CoA dehydrogenase: NZD89_21235.
Step 24: 3-Oxohexanoyl-CoA <=> Butanoyl-CoA + Acetyl-CoA. Acetyl-CoA + Butanoyl-CoA <=> CoA + 3-Oxohexanoyl-CoA (R01177, EC 2.3.1.16, 2.3.1.9). Catalysed by acetyl-CoA C-acetyltransferase: NZD89_19945, NZD89_27350; acetyl-CoA acyltransferase: NZD89_21230.
Step 25: Butanoyl-CoA <=> Crotonoyl-CoA. Butanoyl-CoA + FAD <=> FADH2 + Crotonoyl-CoA (R01175, EC 1.3.8.1, 1.3.8.7). Catalysed by butyryl-CoA dehydrogenase: NZD89_27330; acyl-CoA dehydrogenase: NZD89_00350, NZD89_12220.
Step 26: Crotonoyl-CoA <=> (S)-3-Hydroxybutanoyl-CoA. (S)-3-Hydroxybutanoyl-CoA <=> Crotonoyl-CoA + H2O (R03026, EC 4.2.1.150). Catalysed by short-chain-enoyl-CoA hydratase: NZD89_11245, NZD89_27340.
Step 27: (S)-3-Hydroxybutanoyl-CoA <=> Acetoacetyl-CoA. (S)-3-Hydroxybutanoyl-CoA + NAD+ <=> Acetoacetyl-CoA + NADH + H+ (R01975, EC 1.1.1.35). Catalysed by 3-hydroxyacyl-CoA dehydrogenase: NZD89_21235.
Step 28: Acetoacetyl-CoA <=> Acetyl-CoA. 2 Acetyl-CoA <=> CoA + Acetoacetyl-CoA (R00238, EC 2.3.1.16, 2.3.1.9). Catalysed by acetyl-CoA C-acetyltransferase: NZD89_19945, NZD89_27350; acetyl-CoA acyltransferase: NZD89_21230.

Reductive pentose phosphate cycle (Calvin cycle) (module M00165, partly present):
Step 1: CO2 + D-Ribulose 1,5-bisphosphate <=> 3-Phospho-D-glycerate. Reaction R00024. No gene is listed for this step.
Step 2: 3-Phospho-D-glycerate <=> 3-Phospho-D-glyceroyl phosphate. Reaction R01512 (NZD89_25015), as in step 7 of module M00001.
Step 3: 3-Phospho-D-glyceroyl phosphate <=> D-Glyceraldehyde 3-phosphate. Reaction R01061 (gap), as in step 6 of module M00001. Alternatively: Reaction R01063 (gap), as in step 6 of module M00001.
Step 4: D-Glyceraldehyde 3-phosphate <=> Glycerone phosphate. Reaction R01015 (tpiA), as in step 5 of module M00001.
Step 5: D-Glyceraldehyde 3-phosphate + Glycerone phosphate <=> D-Fructose 1,6-bisphosphate. Reaction R01068 (NZD89_09645), as in step 4 of module M00001.
Step 6: D-Fructose 1,6-bisphosphate <=> D-Fructose 6-phosphate. D-Fructose 1,6-bisphosphate + H2O <=> D-Fructose 6-phosphate + Orthophosphate (R00762, EC 3.1.3.11). Catalysed by fructose-1,6-bisphosphatase II: glpX (NZD89_21840).
Step 7: D-Fructose 6-phosphate + D-Glyceraldehyde 3-phosphate <=> D-Erythrose 4-phosphate + D-Xylulose 5-phosphate. Reaction R01067 (tkt), as in step 1 of module M00007.
Step 8: D-Erythrose 4-phosphate + Glycerone phosphate <=> Sedoheptulose 1,7-bisphosphate. Sedoheptulose 1,7-bisphosphate <=> Glycerone phosphate + D-Erythrose 4-phosphate (R01829, EC 4.1.2.13). Catalysed by fructose-bisphosphate aldolase, class I: NZD89_09645.
Step 9: From the product of step 7: D-Erythrose 4-phosphate + D-Fructose 6-phosphate <=> Sedoheptulose 7-phosphate + D-Glyceraldehyde 3-phosphate. Reaction R08575 (fsa, tal), as in step 2 of module M00007.
Step 10: From the product of step 8: Sedoheptulose 1,7-bisphosphate <=> Sedoheptulose 7-phosphate. Reaction R01845. No gene is listed for this step.
Step 11: Sedoheptulose 7-phosphate + D-Glyceraldehyde 3-phosphate <=> D-Ribose 5-phosphate + D-Xylulose 5-phosphate. Reaction R01641 (tkt), as in step 3 of module M00007.
Step 12: D-Ribose 5-phosphate <=> D-Ribulose 5-phosphate. Reaction R01056 (rpiA, rpiB), as in step 5 of module M00007.
Step 13: From the product of step 11: D-Xylulose 5-phosphate <=> D-Ribulose 5-phosphate. Reaction R01529 (rpe), as in step 4 of module M00007.
Step 14: D-Ribulose 5-phosphate <=> D-Ribulose 1,5-bisphosphate. Reaction R01523. No gene is listed for this step.

Pentose phosphate pathway (Pentose phosphate cycle) (module M00004, partly present):
Step 1: beta-D-Glucose 6-phosphate <=> D-Glucono-1,5-lactone 6-phosphate. beta-D-Glucose 6-phosphate + NADP+ <=> D-Glucono-1,5-lactone 6-phosphate + NADPH + H+ (R02736, EC 1.1.1.363, 1.1.1.49). Catalysed by glucose-6-phosphate 1-dehydrogenase: zwf (NZD89_04215). Alternatively: beta-D-Glucose 6-phosphate + NAD+ <=> D-Glucono-1,5-lactone 6-phosphate + NADH + H+ (R10907, EC 1.1.1.363). Catalysed by glucose-6-phosphate 1-dehydrogenase: zwf.
Step 2: D-Glucono-1,5-lactone 6-phosphate <=> 6-Phospho-D-gluconate. Reaction R02035. No gene is listed for this step.
Step 3: 6-Phospho-D-gluconate <=> D-Ribulose 5-phosphate. 6-Phospho-D-gluconate + NADP+ <=> D-Ribulose 5-phosphate + CO2 + NADPH + H+ (R01528, EC 1.1.1.44). Catalysed by 6-phosphogluconate dehydrogenase: gndA (NZD89_07065), gnd (NZD89_27455). Alternatively: 6-Phospho-D-gluconate + NAD+ <=> D-Ribulose 5-phosphate + CO2 + NADH + H+ (R10221, EC 1.1.1.343). Catalysed by 6-phosphogluconate dehydrogenase: gndA, gnd.
Step 4: D-Ribulose 5-phosphate <=> D-Xylulose 5-phosphate. Reaction R01529 (rpe), as in step 4 of module M00007.
